Tyrosine, Tryptophan, and Phenylalanine Metabolism in Fenollaria timonensis GD5
Subsystem of EMBL GEMs Fenollaria timonensis GD5, a genome-scale metabolic model of Fenollaria timonensis GD5. It holds 12 reactions and 8 genes.
The model file names no subsystems; reactions are grouped by the subsystem or pathway that their identifiers have in BiGG, VMH, KEGG or MetaCyc, so a group may be only a fragment of its pathway.

reaction | equation | compartment | EC | gene rule | PMID
3-deoxy-D-arabino-heptulosonate 7-phosphate synthetase | D-Erythrose 4-phosphate + H2O + Phosphoenolpyruvate → 2-Dehydro-3-deoxy-D-arabino-heptonate 7-phosphate + Phosphate | cytosol | 2.5.1.54 | WP_058260035.1 | -
3-dehydroquinate synthase | 2-Dehydro-3-deoxy-D-arabino-heptonate 7-phosphate → 3-Dehydroquinate + Phosphate | cytosol | 4.2.3.4 | WP_058260036.1 | -
3-dehydroquinate dehydratase, irreversible | 3-Dehydroquinate → 3-Dehydroshikimate + H2O | cytosol | 4.2.1.10 | WP_058260040.1 | -
Shikimate dehydrogenase | 3-Dehydroshikimate + H+ + Nicotinamide adenine dinucleotide phosphate - reduced ⇌ Nicotinamide adenine dinucleotide phosphate + Shikimate | cytosol | 1.1.1.282 | WP_058260034.1 | -
Shikimate kinase | ATP + Shikimate → ADP + H+ + Shikimate 5-phosphate | cytosol | 2.7.1.71 | WP_058260039.1 | -
3-phosphoshikimate 1-carboxyvinyltransferase | Phosphoenolpyruvate + Shikimate 5-phosphate ⇌ 5-O-(1-Carboxyvinyl)-3-phosphoshikimate + Phosphate | cytosol | 2.5.1.19 | WP_058260037.1 | -
Chorismate synthase | 5-O-(1-Carboxyvinyl)-3-phosphoshikimate → Chorismate + Phosphate | cytosol | 4.2.3.5 | WP_058260038.1 | -
Chorismate mutase | Chorismate → Prephenate | cytosol | 5.4.99.5 | WP_058260035.1 | -
Prephenate dehydrogenase | Nicotinamide adenine dinucleotide + Prephenate → 3-(4-Hydroxyphenyl)pyruvate + CO2 + Nicotinamide adenine dinucleotide - reduced | cytosol | 1.3.1.12 | - | -
Tyrosine transaminase | 2-Oxoglutarate + L-Tyrosine ⇌ 3-(4-Hydroxyphenyl)pyruvate + L-Glutamate | cytosol | 2.6.1.1, 2.6.1.5, 2.6.1.57 | - | -
Indole 3 pyruvate decarboxylase | H+ + Indolepyruvate ⇌ CO2 + Indole 3 acetaldehyde | cytosol | 4.1.1.74 | - | -
Tryptophanase (L-tryptophan) | H2O + L-Tryptophan ⇌ Indole + Ammonium + Pyruvate | cytosol | 4.1.99.1 | WP_058259993.1 | -